# Cardiolipin Biosynthesis CL(18:1(9Z)/22:5(7Z,10Z,13Z,16Z,19Z)/18:2(9Z,12Z)/22:6(4Z,7Z,10Z,13Z,16Z,19Z)) (PW299243)

Organism: Mus musculus
Category: Metabolic
Propagated by homology from PW217844

## Summary
Cardiolipin (CL) is an important component of the inner mitochondrial membrane where it constitutes about 20% of the total lipid composition. It is essential for the optimal function of numerous enzymes that are involved in mitochondrial energy metabolism (Wikipedia). Cardiolipin biosynthesis occurs mainly in the mitochondria, but there also exists an alternative synthesis route for CDP-diacylglycerol that takes place in the endoplasmic reticulum. This second route may supplement this pathway. All membrane-localized enzymes are coloured dark green in the image. First, dihydroxyacetone phosphate (or glycerone phosphate) from glycolysis is used by the cytosolic enzyme glycerol-3-phosphate dehydrogenase [NAD(+)] to synthesize sn-glycerol 3-phosphate. Second, the mitochondrial outer membrane enzyme glycerol-3-phosphate acyltransferase esterifies an acyl-group to the sn-1 position of sn-glycerol 3-phosphate to form 1-acyl-sn-glycerol 3-phosphate (lysophosphatidic acid or LPA). Third, the enzyme 1-acyl-sn-glycerol-3-phosphate acyltransferase converts LPA into phosphatidic acid (PA or 1,2-diacyl-sn-glycerol 3-phosphate) by esterifying an acyl-group to the sn-2 position of the glycerol backbone. PA is then transferred to the inner mitochondrial membrane to continue cardiolipin synthesis. Fourth, magnesium-dependent phosphatidate cytidylyltransferase catalyzes the conversion of PA into CDP-diacylglycerol. Fifth, CDP-diacylglycerol--glycerol-3-phosphate 3-phosphatidyltransferase synthesizes phosphatidylglycerophosphate (PGP). Sixth, phosphatidylglycerophosphatase and protein-tyrosine phosphatase dephosphorylates PGP to form phosphatidylglycerol (PG). Last, cardiolipin synthase catalyzes the synthesis of cardiolipin by transferring a phosphatidyl group from a second CDP-diacylglycerol to PG. It requires a divalent metal cation cofactor.

## Reactions among these elements
1. Dihydroxyacetone phosphate + NADH => Glycerol 3-phosphate + NAD; catalysed by Glycerol-3-phosphate dehydrogenase [NAD(+)], cytoplasmic (Gpd1)
2. Oleoyl-CoA + Glycerol 3-phosphate => Coenzyme A + LysoPA(18:1(9Z)/0:0); catalysed by Glycerol-3-phosphate acyltransferase (Gpam), glycerol-3-phosphate acyltransferase
3. LysoPA(18:1(9Z)/0:0) + Clupanodonoyl-CoA => PA(18:1(9Z)/22:5(7Z,10Z,13Z,16Z,19Z)) + Coenzyme A; catalysed by 1-Acyl-sn-glycerol-3-phosphate acyltransferase epsilon (Agpat5)
4. Cytidine triphosphate + PA(18:1(9Z)/22:5(7Z,10Z,13Z,16Z,19Z)) => Pyrophosphate + CDP-DG(18:1(9Z)/22:5(7Z,10Z,13Z,16Z,19Z)); catalysed by Phosphatidate cytidylyltransferase 2 (Cds2)
5. CDP-DG(18:1(9Z)/22:5(7Z,10Z,13Z,16Z,19Z)) + Glycerol 3-phosphate => PGP(18:1(9Z)/22:5(7Z,10Z,13Z,16Z,19Z)) + Cytidine monophosphate; catalysed by CDP-diacylglycerol--glycerol-3-phosphate 3-phosphatidyltransferase, mitochondrial (Pgs1)

## Proteins
Glycerol-3-phosphate dehydrogenase [NAD(+)], cytoplasmic (Gpd1, P13707); Glycerol-3-phosphate dehydrogenase [NAD(+)], cytoplasmic (Gpd1, Q5DTS5); 1-Acyl-sn-glycerol-3-phosphate acyltransferase epsilon (Agpat5, Q9D1E8); 1-acyl-sn-glycerol-3-phosphate acyltransferase epsilon (Agpat5, Q8CGN6); Phosphatidate cytidylyltransferase 2 (Cds2, Q99L43); Phosphatidate cytidylyltransferase 2 (Cds2, Q6NSU1); CDP-diacylglycerol--glycerol-3-phosphate 3-phosphatidyltransferase, mitochondrial (Pgs1, Q8BHF7); CDP-diacylglycerol--glycerol-3-phosphate 3-phosphatidyltransferase, mitochondrial (Pgs1, Q8R4R7); Phosphatidylglycerophosphatase and protein-tyrosine phosphatase 1 (Ptpmt1, Q66GT5); Phosphatidylglycerophosphatase and protein-tyrosine phosphatase 1 (Ptpmt1, Q9D622); Glycerol-3-phosphate acyltransferase; Cardiolipin synthase

## Genes in the diagram
Gpam, Crls1

## Metabolites
CDP-DG(18:1(9Z)/22:5(7Z,10Z,13Z,16Z,19Z)); CDP-DG(18:2(9Z,12Z)/22:6(4Z,7Z,10Z,13Z,16Z,19Z)); Clupanodonoyl-CoA; Coenzyme A; Cytidine monophosphate; Cytidine triphosphate; Dihydroxyacetone phosphate; Glycerol 3-phosphate; Hydrogen Ion; LysoPA(18:1(9Z)/0:0); NAD; NADH; Oleoyl-CoA; PA(18:1(9Z)/22:5(7Z,10Z,13Z,16Z,19Z)); PG(16:0/16:0); PGP(18:1(9Z)/22:5(7Z,10Z,13Z,16Z,19Z)); Phosphate; Pyrophosphate; Water